Reactions with no subsystem in Komagataella phaffii GS115 (part 52 of 115)
Subsystem of modelPP_hLF (edkerk/pcSecYeastSpecies), a genome-scale metabolic model of Komagataella phaffii GS115. It holds 18092 reactions and 849 genes.

10255. TRNAPSURI_no_3_fwd_complex_formation
   PAS_chr2-1_0067_folding -> TRNAPSURI_no_3_fwd_complex  (cytoplasm)

10256. TRNAPSURI_no_3_rvs_complex_formation
   PAS_chr2-1_0067_folding -> TRNAPSURI_no_3_rvs_complex  (cytoplasm)

10257. TRNAPSURIm_no_1_fwd_complex_formation
   PAS_chr2-1_0777_folding -> TRNAPSURIm_no_1_fwd_complex  (cytoplasm)

10258. TRNAPSURIm_no_1_rvs_complex_formation
   PAS_chr2-1_0777_folding -> TRNAPSURIm_no_1_rvs_complex  (cytoplasm)

10259. 4NPHPP_no_1_fwd_complex_formation
   PAS_chr2-2_0034_folding -> 4NPHPP_no_1_fwd_complex  (cytoplasm)

10260. ARDENDR_no_1_fwd_complex_formation
   PAS_chr3_0014_folding -> ARDENDR_no_1_fwd_complex  (cytoplasm)

10261. ARDENDR_no_2_fwd_complex_formation
   PAS_chr3_0446_folding -> ARDENDR_no_2_fwd_complex  (cytoplasm)

10262. ARDENDR_no_3_fwd_complex_formation
   PAS_chr3_0447_folding -> ARDENDR_no_3_fwd_complex  (cytoplasm)

10263. ARDENDR_no_4_fwd_complex_formation
   PAS_chr3_0448_folding -> ARDENDR_no_4_fwd_complex  (cytoplasm)

10264. ARDENDR_no_5_fwd_complex_formation
   PAS_chr3_0449_folding -> ARDENDR_no_5_fwd_complex  (cytoplasm)

10265. ARDENDR_no_6_fwd_complex_formation
   PAS_chr4_0336_folding -> ARDENDR_no_6_fwd_complex  (cytoplasm)

10266. ARGTRNATR_no_1_fwd_complex_formation
   PAS_chr4_0401_folding -> ARGTRNATR_no_1_fwd_complex  (cytoplasm)

10267. 4HTHBDH_no_1_fwd_complex_formation
   PAS_chr1-4_0110_folding -> 4HTHBDH_no_1_fwd_complex  (cytoplasm)

10268. 4HTHBDH_no_1_rvs_complex_formation
   PAS_chr1-4_0110_folding -> 4HTHBDH_no_1_rvs_complex  (cytoplasm)

10269. UPPDC2_no_1_fwd_complex_formation
   PAS_chr3_0954_folding -> UPPDC2_no_1_fwd_complex  (cytoplasm)

10270. BTNAPOCL_no_1_fwd_complex_formation
   PAS_chr3_0569_folding -> BTNAPOCL_no_1_fwd_complex  (cytoplasm)

10271. DHDPP_no_1_fwd_complex_formation
   PAS_chr4_0818_folding -> DHDPP_no_1_fwd_complex  (cytoplasm)

10272. DHDPP_no_2_fwd_complex_formation
   PAS_chr1-1_0424_folding -> DHDPP_no_2_fwd_complex  (cytoplasm)

10273. 5HIURATEH_no_1_fwd_complex_formation
   PAS_chr1-4_0329_folding -> 5HIURATEH_no_1_fwd_complex  (cytoplasm)

10274. MI3PS_no_1_fwd_complex_formation
   PAS_chr2-2_0113_folding -> MI3PS_no_1_fwd_complex  (cytoplasm)

10275. DKMPPDb_no_1_fwd_complex_formation
   PAS_chr2-1_0422_folding -> DKMPPDb_no_1_fwd_complex  (cytoplasm)

10276. DKMPPDa_no_1_fwd_complex_formation
   PAS_chr2-2_0446_folding -> DKMPPDa_no_1_fwd_complex  (cytoplasm)

10277. SERSECTRSm_no_1_fwd_complex_formation
   PAS_chr1-4_0463_folding -> SERSECTRSm_no_1_fwd_complex  (cytoplasm)

10278. APCADVS_no_1_fwd_complex_formation
   PAS_chr2-1_0885_folding -> APCADVS_no_1_fwd_complex  (cytoplasm)

10279. SLD_no_1_fwd_complex_formation
   PAS_chr2-1_0360_folding -> SLD_no_1_fwd_complex  (cytoplasm)

10280. SLD_no_1_rvs_complex_formation
   PAS_chr2-1_0360_folding -> SLD_no_1_rvs_complex  (cytoplasm)

10281. 16MANASE_no_1_fwd_complex_formation
   PAS_chr4_0790_folding -> 16MANASE_no_1_fwd_complex  (cytoplasm)

10282. 16MANASE_no_1_rvs_complex_formation
   PAS_chr4_0790_folding -> 16MANASE_no_1_rvs_complex  (cytoplasm)

10283. 34HPPOR_no_1_fwd_complex_formation
   PAS_chr4_0335_folding -> 34HPPOR_no_1_fwd_complex  (cytoplasm)

10284. FLDO_no_1_fwd_complex_formation
   PAS_chr3_0377_folding -> FLDO_no_1_fwd_complex  (cytoplasm)

10285. FLDO_no_2_fwd_complex_formation
   PAS_chr1-4_0139_folding -> FLDO_no_2_fwd_complex  (cytoplasm)

10286. FTHFCLm_no_1_fwd_complex_formation
   PAS_chr4_0247_folding -> FTHFCLm_no_1_fwd_complex  (cytoplasm)

10287. NTP3_no_1_fwd_complex_formation
   PAS_chr1-4_0015_folding -> NTP3_no_1_fwd_complex  (cytoplasm)

10288. RNA_no_3_fwd_complex_formation
   PAS_chr2-1_0223_folding -> RNA_no_3_fwd_complex  (cytoplasm)

10289. RNA_no_5_fwd_complex_formation
   PAS_chr2-2_0309_folding -> RNA_no_5_fwd_complex  (cytoplasm)

10290. RNA_no_11_fwd_complex_formation
   PAS_chr4_0344_folding -> RNA_no_11_fwd_complex  (cytoplasm)

10291. ACACT9p_no_1_fwd_complex_formation
   PAS_chr2-2_0267_folding -> ACACT9p_no_1_fwd_complex  (cytoplasm)

10292. ACACT9p_no_3_fwd_complex_formation
   PAS_chr1-3_0016_folding -> ACACT9p_no_3_fwd_complex  (cytoplasm)

10293. LGTHL_no_1_fwd_complex_formation
   PAS_chr4_0842_folding -> LGTHL_no_1_fwd_complex  (cytoplasm)

10294. PDE1_no_2_fwd_complex_formation
   PAS_chr1-4_0566_folding -> PDE1_no_2_fwd_complex  (cytoplasm)

10295. 13BGH_no_1_fwd_complex_formation
   PAS_chr1-4_0082_folding -> 13BGH_no_1_fwd_complex  (cytoplasm)

10296. 3HAO_no_1_fwd_complex_formation
   PAS_chr2-2_0311_folding -> 3HAO_no_1_fwd_complex  (cytoplasm)

10297. AATA_no_1_fwd_complex_formation
   PAS_chr1-4_0608_folding -> AATA_no_1_fwd_complex  (cytoplasm)

10298. AATA_no_1_rvs_complex_formation
   PAS_chr1-4_0608_folding -> AATA_no_1_rvs_complex  (cytoplasm)

10299. ABTA_no_1_fwd_complex_formation
   PAS_chr4_0677_folding -> ABTA_no_1_fwd_complex  (cytoplasm)

10300. ABTA_no_2_fwd_complex_formation
   PAS_chr2-1_0107_folding -> ABTA_no_2_fwd_complex  (cytoplasm)

10301. ABUTDm_no_2_fwd_complex_formation
   PAS_chr3_0987_folding -> ABUTDm_no_2_fwd_complex  (cytoplasm)

10302. ABUTDm_no_3_fwd_complex_formation
   PAS_chr4_0043_folding -> ABUTDm_no_3_fwd_complex  (cytoplasm)

10303. ABUTDm_no_4_fwd_complex_formation
   PAS_chr4_0470_folding -> ABUTDm_no_4_fwd_complex  (cytoplasm)

10304. ACACT4p_no_1_fwd_complex_formation
   PAS_chr2-2_0267_folding -> ACACT4p_no_1_fwd_complex  (cytoplasm)

10305. ACACT4p_no_3_fwd_complex_formation
   PAS_chr1-3_0016_folding -> ACACT4p_no_3_fwd_complex  (cytoplasm)

10306. ACACT5p_no_1_fwd_complex_formation
   PAS_chr2-2_0267_folding -> ACACT5p_no_1_fwd_complex  (cytoplasm)

10307. ACACT5p_no_3_fwd_complex_formation
   PAS_chr1-3_0016_folding -> ACACT5p_no_3_fwd_complex  (cytoplasm)

10308. ACACT6p_no_1_fwd_complex_formation
   PAS_chr2-2_0267_folding -> ACACT6p_no_1_fwd_complex  (cytoplasm)

10309. ACACT6p_no_3_fwd_complex_formation
   PAS_chr1-3_0016_folding -> ACACT6p_no_3_fwd_complex  (cytoplasm)

10310. ACACT7p_no_1_fwd_complex_formation
   PAS_chr2-2_0267_folding -> ACACT7p_no_1_fwd_complex  (cytoplasm)

10311. ACACT7p_no_3_fwd_complex_formation
   PAS_chr1-3_0016_folding -> ACACT7p_no_3_fwd_complex  (cytoplasm)

10312. ACACT8p_no_1_fwd_complex_formation
   PAS_chr2-2_0267_folding -> ACACT8p_no_1_fwd_complex  (cytoplasm)

10313. ACACT8p_no_3_fwd_complex_formation
   PAS_chr1-3_0016_folding -> ACACT8p_no_3_fwd_complex  (cytoplasm)

10314. ACCOACr_no_1_fwd_complex_formation
   PAS_chr1-4_0249_folding -> ACCOACr_no_1_fwd_complex  (cytoplasm)

10315. ACCOACr_no_1_rvs_complex_formation
   PAS_chr1-4_0249_folding -> ACCOACr_no_1_rvs_complex  (cytoplasm)

10316. ACGAM6PS_no_1_fwd_complex_formation
   PAS_chr4_0060_folding -> ACGAM6PS_no_1_fwd_complex  (cytoplasm)

10317. ACGAM6PS_no_1_rvs_complex_formation
   PAS_chr4_0060_folding -> ACGAM6PS_no_1_rvs_complex  (cytoplasm)

10318. ACOATAm_no_4_fwd_complex_formation
   PAS_chr2-1_0224_folding -> ACOATAm_no_4_fwd_complex  (cytoplasm)

10319. ACOATAm_no_4_rvs_complex_formation
   PAS_chr2-1_0224_folding -> ACOATAm_no_4_rvs_complex  (cytoplasm)

10320. ACS_no_1_fwd_complex_formation
   PAS_chr3_0403_folding -> ACS_no_1_fwd_complex  (cytoplasm)

10321. ACS_no_2_fwd_complex_formation
   PAS_chr2-1_0767_folding -> ACS_no_2_fwd_complex  (cytoplasm)

10322. ADCL_no_1_fwd_complex_formation
   PAS_chr4_0940_folding -> ADCL_no_1_fwd_complex  (cytoplasm)

10323. ADCS_no_1_fwd_complex_formation
   PAS_chr2-2_0075_folding -> ADCS_no_1_fwd_complex  (cytoplasm)

10324. ADMDC_no_1_fwd_complex_formation
   PAS_chr2-1_0202_folding -> ADMDC_no_1_fwd_complex  (cytoplasm)

10325. ADNCYC_no_1_fwd_complex_formation
   PAS_chr1-4_0566_folding -> ADNCYC_no_1_fwd_complex  (cytoplasm)

10326. ADNCYC_no_2_fwd_complex_formation
   PAS_chr4_0356_folding -> ADNCYC_no_2_fwd_complex  (cytoplasm)

10327. ADNK1_no_1_fwd_complex_formation
   PAS_chr2-2_0162_folding -> ADNK1_no_1_fwd_complex  (cytoplasm)

10328. ADPT_no_1_fwd_complex_formation
   PAS_chr3_1138_folding -> ADPT_no_1_fwd_complex  (cytoplasm)

10329. ADSK_no_1_fwd_complex_formation
   PAS_chr3_0667_folding -> ADSK_no_1_fwd_complex  (cytoplasm)

10330. ADSL1r_no_1_fwd_complex_formation
   PAS_chr2-2_0329_folding -> ADSL1r_no_1_fwd_complex  (cytoplasm)

10331. ADSL1r_no_1_rvs_complex_formation
   PAS_chr2-2_0329_folding -> ADSL1r_no_1_rvs_complex  (cytoplasm)

10332. ADSL2r_no_1_fwd_complex_formation
   PAS_chr2-2_0329_folding -> ADSL2r_no_1_fwd_complex  (cytoplasm)

10333. ADSL2r_no_1_rvs_complex_formation
   PAS_chr2-2_0329_folding -> ADSL2r_no_1_rvs_complex  (cytoplasm)

10334. ADSS_no_1_fwd_complex_formation
   PAS_chr4_0613_folding -> ADSS_no_1_fwd_complex  (cytoplasm)

10335. AHCi_no_1_fwd_complex_formation
   PAS_chr3_0890_folding -> AHCi_no_1_fwd_complex  (cytoplasm)

10336. AICART_no_1_fwd_complex_formation
   PAS_chr2-1_0660_folding -> AICART_no_1_fwd_complex  (cytoplasm)

10337. AICART_no_1_rvs_complex_formation
   PAS_chr2-1_0660_folding -> AICART_no_1_rvs_complex  (cytoplasm)

10338. AIRCr_no_1_fwd_complex_formation
   PAS_chr3_0085_folding -> AIRCr_no_1_fwd_complex  (cytoplasm)

10339. AIRCr_no_1_rvs_complex_formation
   PAS_chr3_0085_folding -> AIRCr_no_1_rvs_complex  (cytoplasm)

10340. ALCD19y_no_1_fwd_complex_formation
   PAS_chr3_0744_folding -> ALCD19y_no_1_fwd_complex  (cytoplasm)

10341. ALCD19y_no_2_fwd_complex_formation
   PAS_chr1-1_0360_folding -> ALCD19y_no_2_fwd_complex  (cytoplasm)

10342. ALCD2x_no_1_fwd_complex_formation
   PAS_chr3_0006_folding -> ALCD2x_no_1_fwd_complex  (cytoplasm)

10343. ALCD2x_no_1_rvs_complex_formation
   PAS_chr3_0006_folding -> ALCD2x_no_1_rvs_complex  (cytoplasm)

10344. ALCD2x_no_2_fwd_complex_formation
   PAS_chr1-1_0357_folding -> ALCD2x_no_2_fwd_complex  (cytoplasm)

10345. ALCD2x_no_2_rvs_complex_formation
   PAS_chr1-1_0357_folding -> ALCD2x_no_2_rvs_complex  (cytoplasm)

10346. ALCD2x_no_3_fwd_complex_formation
   PAS_chr4_0576_folding -> ALCD2x_no_3_fwd_complex  (cytoplasm)

10347. ALCD2x_no_3_rvs_complex_formation
   PAS_chr4_0576_folding -> ALCD2x_no_3_rvs_complex  (cytoplasm)

10348. ALDD19x_no_1_fwd_complex_formation
   PAS_chr2-1_0453_folding -> ALDD19x_no_1_fwd_complex  (cytoplasm)

10349. ALDD2xm_no_2_fwd_complex_formation
   PAS_chr3_0987_folding -> ALDD2xm_no_2_fwd_complex  (cytoplasm)

10350. ALDD2xm_no_3_fwd_complex_formation
   PAS_chr4_0043_folding -> ALDD2xm_no_3_fwd_complex  (cytoplasm)

10351. ALDD2xm_no_4_fwd_complex_formation
   PAS_chr4_0470_folding -> ALDD2xm_no_4_fwd_complex  (cytoplasm)

10352. ALLTAHr_no_1_fwd_complex_formation
   PAS_chr2-1_0749_folding -> ALLTAHr_no_1_fwd_complex  (cytoplasm)

10353. ALLTAHr_no_1_rvs_complex_formation
   PAS_chr2-1_0749_folding -> ALLTAHr_no_1_rvs_complex  (cytoplasm)

10354. ALLTNr_no_1_fwd_complex_formation
   PAS_chr1-3_0023_folding -> ALLTNr_no_1_fwd_complex  (cytoplasm)

10355. ALLTNr_no_1_rvs_complex_formation
   PAS_chr1-3_0023_folding -> ALLTNr_no_1_rvs_complex  (cytoplasm)

10356. ALPHNH_no_1_fwd_complex_formation
   PAS_chr4_0173_folding -> ALPHNH_no_1_fwd_complex  (cytoplasm)

10357. AMID3_no_1_fwd_complex_formation
   PAS_chr3_0283_folding -> AMID3_no_1_fwd_complex  (cytoplasm)

10358. ANPRT_no_1_fwd_complex_formation
   PAS_chr4_0294_folding -> ANPRT_no_1_fwd_complex  (cytoplasm)

10359. ANS_no_1_fwd_complex_formation
   PAS_chr3_0962_folding -> ANS_no_1_fwd_complex  (cytoplasm)

10360. ANS_no_2_fwd_complex_formation
   PAS_chr2-1_0158_folding -> ANS_no_2_fwd_complex  (cytoplasm)

10361. ANS_no_3_fwd_complex_formation
   PAS_chr2-2_0075_folding -> ANS_no_3_fwd_complex  (cytoplasm)

10362. ARGN_no_1_fwd_complex_formation
   PAS_chr2-2_0288_folding -> ARGN_no_1_fwd_complex  (cytoplasm)

10363. ARGN_no_2_fwd_complex_formation
   PAS_chr4_0684_folding -> ARGN_no_2_fwd_complex  (cytoplasm)

10364. ARGSL_no_1_fwd_complex_formation
   PAS_chr1-1_0389_folding -> ARGSL_no_1_fwd_complex  (cytoplasm)

10365. ARGSL_no_1_rvs_complex_formation
   PAS_chr1-1_0389_folding -> ARGSL_no_1_rvs_complex  (cytoplasm)

10366. ARGSSr_no_1_fwd_complex_formation
   PAS_chr3_0216_folding -> ARGSSr_no_1_fwd_complex  (cytoplasm)

10367. ARGSSr_no_1_rvs_complex_formation
   PAS_chr3_0216_folding -> ARGSSr_no_1_rvs_complex  (cytoplasm)

10368. ARGTRS_no_1_fwd_complex_formation
   PAS_chr3_0166_folding -> ARGTRS_no_1_fwd_complex  (cytoplasm)

10369. ARGTRSm_no_1_fwd_complex_formation
   PAS_chr3_0166_folding -> ARGTRSm_no_1_fwd_complex  (cytoplasm)

10370. ASADi_no_1_fwd_complex_formation
   PAS_chr3_0471_folding -> ASADi_no_1_fwd_complex  (cytoplasm)

10371. ASNN_no_1_fwd_complex_formation
   PAS_chr3_0591_folding -> ASNN_no_1_fwd_complex  (cytoplasm)

10372. ASNS1_no_1_fwd_complex_formation
   PAS_chr3_0675_folding -> ASNS1_no_1_fwd_complex  (cytoplasm)

10373. ASNS1_no_2_fwd_complex_formation
   PAS_chr3_0199_folding -> ASNS1_no_2_fwd_complex  (cytoplasm)

10374. ASNTRS_no_1_fwd_complex_formation
   PAS_chr1-1_0390_folding -> ASNTRS_no_1_fwd_complex  (cytoplasm)

10375. ASPCT_no_1_fwd_complex_formation
   PAS_chr2-2_0142_folding -> ASPCT_no_1_fwd_complex  (cytoplasm)

10376. ASPKi_no_1_fwd_complex_formation
   PAS_chr4_0150_folding -> ASPKi_no_1_fwd_complex  (cytoplasm)

10377. ASPTA_no_1_fwd_complex_formation
   PAS_chr4_0974_folding -> ASPTA_no_1_fwd_complex  (cytoplasm)

10378. ASPTA_no_1_rvs_complex_formation
   PAS_chr4_0974_folding -> ASPTA_no_1_rvs_complex  (cytoplasm)

10379. ASPTAp_no_1_fwd_complex_formation
   PAS_chr4_0974_folding -> ASPTAp_no_1_fwd_complex  (cytoplasm)

10380. ASPTAp_no_1_rvs_complex_formation
   PAS_chr4_0974_folding -> ASPTAp_no_1_rvs_complex  (cytoplasm)

10381. ASPTRS_no_1_fwd_complex_formation
   PAS_chr1-4_0095_folding -> ASPTRS_no_1_fwd_complex  (cytoplasm)

10382. ATPATF1_no_1_fwd_complex_formation
   PAS_chr1-1_0323_folding -> ATPATF1_no_1_fwd_complex  (cytoplasm)

10383. ATPPRT_no_1_fwd_complex_formation
   PAS_chr1-4_0234_folding -> ATPPRT_no_1_fwd_complex  (cytoplasm)

10384. BACCL_no_1_fwd_complex_formation
   PAS_chr3_0569_folding -> BACCL_no_1_fwd_complex  (cytoplasm)

10385. BPNT_no_1_fwd_complex_formation
   PAS_chr2-1_0547_folding -> BPNT_no_1_fwd_complex  (cytoplasm)

10386. C3STDH1_no_1_fwd_complex_formation
   PAS_chr1-4_0604_folding -> C3STDH1_no_1_fwd_complex  (cytoplasm)

10387. C3STKR1_no_1_fwd_complex_formation
   PAS_chr2-1_0628_folding -> C3STKR1_no_1_fwd_complex  (cytoplasm)

10388. CBPS_no_2_fwd_complex_formation
   PAS_chr2-2_0142_folding -> CBPS_no_2_fwd_complex  (cytoplasm)

10389. CHOLK_no_1_fwd_complex_formation
   PAS_chr1-4_0390_folding -> CHOLK_no_1_fwd_complex  (cytoplasm)

10390. CHORM_no_1_fwd_complex_formation
   PAS_chr4_0437_folding -> CHORM_no_1_fwd_complex  (cytoplasm)

10391. CHORM_no_2_fwd_complex_formation
   PAS_chr4_0050_folding -> CHORM_no_2_fwd_complex  (cytoplasm)

10392. CHORS_no_1_fwd_complex_formation
   PAS_chr2-1_0637_folding -> CHORS_no_1_fwd_complex  (cytoplasm)

10393. CHRPL_no_1_fwd_complex_formation
   PAS_chr2-2_0075_folding -> CHRPL_no_1_fwd_complex  (cytoplasm)

10394. CHRPL_no_2_fwd_complex_formation
   PAS_chr3_0962_folding -> CHRPL_no_2_fwd_complex  (cytoplasm)

10395. CPPPGO_no_1_fwd_complex_formation
   PAS_chr3_0943_folding -> CPPPGO_no_1_fwd_complex  (cytoplasm)

10396. CSNATr_no_1_fwd_complex_formation
   PAS_chr1-4_0074_folding -> CSNATr_no_1_fwd_complex  (cytoplasm)

10397. CSNATr_no_1_rvs_complex_formation
   PAS_chr1-4_0074_folding -> CSNATr_no_1_rvs_complex  (cytoplasm)

10398. CSNATr_no_2_fwd_complex_formation
   PAS_chr3_0761_folding -> CSNATr_no_2_fwd_complex  (cytoplasm)

10399. CSNATr_no_2_rvs_complex_formation
   PAS_chr3_0761_folding -> CSNATr_no_2_rvs_complex  (cytoplasm)

10400. CSND_no_1_fwd_complex_formation
   PAS_chr2-1_0047_folding -> CSND_no_1_fwd_complex  (cytoplasm)

10401. CYSTGL_no_1_fwd_complex_formation
   PAS_chr1-4_0489_folding -> CYSTGL_no_1_fwd_complex  (cytoplasm)

10402. CYSTL_no_1_fwd_complex_formation
   PAS_chr2-1_0358_folding -> CYSTL_no_1_fwd_complex  (cytoplasm)

10403. CYSTS_no_1_fwd_complex_formation
   PAS_chr2-2_0137_folding -> CYSTS_no_1_fwd_complex  (cytoplasm)

10404. CYTD_no_1_fwd_complex_formation
   PAS_chr3_0726_folding -> CYTD_no_1_fwd_complex  (cytoplasm)

10405. CYTDK2_no_1_fwd_complex_formation
   PAS_chr2-1_0770_folding -> CYTDK2_no_1_fwd_complex  (cytoplasm)

10406. CYTK1_no_1_fwd_complex_formation
   PAS_chr2-1_0543_folding -> CYTK1_no_1_fwd_complex  (cytoplasm)

10407. CYTK1_no_1_rvs_complex_formation
   PAS_chr2-1_0543_folding -> CYTK1_no_1_rvs_complex  (cytoplasm)

10408. CYTK2_no_1_fwd_complex_formation
   PAS_chr2-1_0543_folding -> CYTK2_no_1_fwd_complex  (cytoplasm)

10409. CYTK2_no_1_rvs_complex_formation
   PAS_chr2-1_0543_folding -> CYTK2_no_1_rvs_complex  (cytoplasm)

10410. DADK_no_1_fwd_complex_formation
   PAS_chr3_0257_folding -> DADK_no_1_fwd_complex  (cytoplasm)

10411. DADK_no_1_rvs_complex_formation
   PAS_chr3_0257_folding -> DADK_no_1_rvs_complex  (cytoplasm)

10412. DAGPYP_PP_no_3_fwd_complex_formation
   PAS_chr3_0512_folding -> DAGPYP_PP_no_3_fwd_complex  (cytoplasm)

10413. DAGPYPer_PP_no_2_fwd_complex_formation
   PAS_chr3_0512_folding -> DAGPYPer_PP_no_2_fwd_complex  (cytoplasm)

10414. DB4PS_no_1_fwd_complex_formation
   PAS_chr3_0167_folding -> DB4PS_no_1_fwd_complex  (cytoplasm)

10415. DDPA_no_1_fwd_complex_formation
   PAS_chr1-4_0218_folding -> DDPA_no_1_fwd_complex  (cytoplasm)

10416. DDPA_no_2_fwd_complex_formation
   PAS_chr3_0936_folding -> DDPA_no_2_fwd_complex  (cytoplasm)

10417. DDPA_no_3_fwd_complex_formation
   PAS_chr2-1_0473_folding -> DDPA_no_3_fwd_complex  (cytoplasm)

10418. DGK1_no_1_fwd_complex_formation
   PAS_chr2-2_0219_folding -> DGK1_no_1_fwd_complex  (cytoplasm)

10419. DGK1_no_1_rvs_complex_formation
   PAS_chr2-2_0219_folding -> DGK1_no_1_rvs_complex  (cytoplasm)

10420. DHAK_no_1_fwd_complex_formation
   PAS_chr3_0841_folding -> DHAK_no_1_fwd_complex  (cytoplasm)

10421. DHFRi_no_1_fwd_complex_formation
   PAS_chr1-4_0697_folding -> DHFRi_no_1_fwd_complex  (cytoplasm)

10422. DHFS_no_1_fwd_complex_formation
   PAS_chr1-4_0009_folding -> DHFS_no_1_fwd_complex  (cytoplasm)

10423. DHFS_no_2_fwd_complex_formation
   PAS_chr4_0196_folding -> DHFS_no_2_fwd_complex  (cytoplasm)

10424. DHNPAm_no_1_fwd_complex_formation
   PAS_chr2-2_0302_folding -> DHNPAm_no_1_fwd_complex  (cytoplasm)

10425. DHORTS_no_1_fwd_complex_formation
   PAS_chr2-2_0142_folding -> DHORTS_no_1_fwd_complex  (cytoplasm)

10426. DHORTS_no_1_rvs_complex_formation
   PAS_chr2-2_0142_folding -> DHORTS_no_1_rvs_complex  (cytoplasm)

10427. DHORTS_no_2_fwd_complex_formation
   PAS_chr2-1_0593_folding -> DHORTS_no_2_fwd_complex  (cytoplasm)

10428. DHORTS_no_2_rvs_complex_formation
   PAS_chr2-1_0593_folding -> DHORTS_no_2_rvs_complex  (cytoplasm)

10429. DHQS_no_1_fwd_complex_formation
   PAS_chr3_0506_folding -> DHQS_no_1_fwd_complex  (cytoplasm)

10430. DHQTi_no_1_fwd_complex_formation
   PAS_chr3_0506_folding -> DHQTi_no_1_fwd_complex  (cytoplasm)

10431. DIPS_no_1_fwd_complex_formation
   PAS_chr2-1_0577_folding -> DIPS_no_1_fwd_complex  (cytoplasm)

10432. DMATT_no_1_fwd_complex_formation
   PAS_chr1-4_0314_folding -> DMATT_no_1_fwd_complex  (cytoplasm)

10433. DMATT_no_2_fwd_complex_formation
   PAS_chr3_1007_folding -> DMATT_no_2_fwd_complex  (cytoplasm)

10434. DPMVD_no_1_fwd_complex_formation
   PAS_chr1-4_0003_folding -> DPMVD_no_1_fwd_complex  (cytoplasm)

10435. DPR_no_1_fwd_complex_formation
   PAS_chr4_0968_folding -> DPR_no_1_fwd_complex  (cytoplasm)

10436. DTMPK_no_1_fwd_complex_formation
   PAS_chr3_0262_folding -> DTMPK_no_1_fwd_complex  (cytoplasm)

10437. DTMPK_no_1_rvs_complex_formation
   PAS_chr3_0262_folding -> DTMPK_no_1_rvs_complex  (cytoplasm)

10438. DUTPDP_no_1_fwd_complex_formation
   PAS_chr3_1255_folding -> DUTPDP_no_1_fwd_complex  (cytoplasm)

10439. DUTPDP_no_2_fwd_complex_formation
   PAS_chr2-1_0478_folding -> DUTPDP_no_2_fwd_complex  (cytoplasm)

10440. ECOAH11p_no_2_fwd_complex_formation
   PAS_chr4_0338_folding -> ECOAH11p_no_2_fwd_complex  (cytoplasm)

10441. ECOAH11p_no_2_rvs_complex_formation
   PAS_chr4_0338_folding -> ECOAH11p_no_2_rvs_complex  (cytoplasm)

10442. ECOAH4p_no_2_fwd_complex_formation
   PAS_chr4_0338_folding -> ECOAH4p_no_2_fwd_complex  (cytoplasm)

10443. ECOAH4p_no_2_rvs_complex_formation
   PAS_chr4_0338_folding -> ECOAH4p_no_2_rvs_complex  (cytoplasm)

10444. ECOAH5p_no_2_fwd_complex_formation
   PAS_chr4_0338_folding -> ECOAH5p_no_2_fwd_complex  (cytoplasm)

10445. ECOAH5p_no_2_rvs_complex_formation
   PAS_chr4_0338_folding -> ECOAH5p_no_2_rvs_complex  (cytoplasm)

10446. ECOAH6p_no_2_fwd_complex_formation
   PAS_chr4_0338_folding -> ECOAH6p_no_2_fwd_complex  (cytoplasm)

10447. ECOAH6p_no_2_rvs_complex_formation
   PAS_chr4_0338_folding -> ECOAH6p_no_2_rvs_complex  (cytoplasm)

10448. ECOAH7p_no_2_fwd_complex_formation
   PAS_chr4_0338_folding -> ECOAH7p_no_2_fwd_complex  (cytoplasm)

10449. ECOAH7p_no_2_rvs_complex_formation
   PAS_chr4_0338_folding -> ECOAH7p_no_2_rvs_complex  (cytoplasm)

10450. ECOAH8p_no_2_fwd_complex_formation
   PAS_chr4_0338_folding -> ECOAH8p_no_2_fwd_complex  (cytoplasm)

10451. ECOAH8p_no_2_rvs_complex_formation
   PAS_chr4_0338_folding -> ECOAH8p_no_2_rvs_complex  (cytoplasm)

10452. EHGLAT_no_2_fwd_complex_formation
   PAS_chr4_0974_folding -> EHGLAT_no_2_fwd_complex  (cytoplasm)

10453. ENO_no_1_fwd_complex_formation
   PAS_chr3_0082_folding -> ENO_no_1_fwd_complex  (cytoplasm)

10454. ENO_no_1_rvs_complex_formation
   PAS_chr3_0082_folding -> ENO_no_1_rvs_complex  (cytoplasm)

10455. ETHAK_no_1_fwd_complex_formation
   PAS_chr1-4_0390_folding -> ETHAK_no_1_fwd_complex  (cytoplasm)

10456. FACOAL160_no_1_fwd_complex_formation
   PAS_chr2-1_0785_folding -> FACOAL160_no_1_fwd_complex  (cytoplasm)

10457. FACOAL160_no_2_fwd_complex_formation
   PAS_chr4_0352_folding -> FACOAL160_no_2_fwd_complex  (cytoplasm)

10458. FACOAL181_no_1_fwd_complex_formation
   PAS_chr2-1_0785_folding -> FACOAL181_no_1_fwd_complex  (cytoplasm)

10459. FACOAL181_no_2_fwd_complex_formation
   PAS_chr4_0352_folding -> FACOAL181_no_2_fwd_complex  (cytoplasm)

10460. FACOAL182_no_1_fwd_complex_formation
   PAS_chr2-1_0785_folding -> FACOAL182_no_1_fwd_complex  (cytoplasm)

10461. FACOAL182_no_2_fwd_complex_formation
   PAS_chr4_0352_folding -> FACOAL182_no_2_fwd_complex  (cytoplasm)

10462. FBP26_no_1_fwd_complex_formation
   PAS_chr2-1_0110_folding -> FBP26_no_1_fwd_complex  (cytoplasm)

10463. FBP26_no_2_fwd_complex_formation
   PAS_chr2-1_0870_folding -> FBP26_no_2_fwd_complex  (cytoplasm)

10464. FDH_no_1_fwd_complex_formation
   PAS_chr3_0932_folding -> FDH_no_1_fwd_complex  (cytoplasm)

10465. FDH_no_2_fwd_complex_formation
   PAS_chr4_0593_folding -> FDH_no_2_fwd_complex  (cytoplasm)

10466. FMNAT_no_1_fwd_complex_formation
   PAS_chr1-3_0240_folding -> FMNAT_no_1_fwd_complex  (cytoplasm)

10467. FRTT_no_1_fwd_complex_formation
   PAS_chr3_1007_folding -> FRTT_no_1_fwd_complex  (cytoplasm)

10468. FTHFCL_no_1_fwd_complex_formation
   PAS_chr4_0247_folding -> FTHFCL_no_1_fwd_complex  (cytoplasm)

10469. G3PT_no_1_fwd_complex_formation
   PAS_chr2-1_0016_folding -> G3PT_no_1_fwd_complex  (cytoplasm)

10470. G5SD_no_1_fwd_complex_formation
   PAS_chr4_0665_folding -> G5SD_no_1_fwd_complex  (cytoplasm)

10471. G6PDH2_no_1_fwd_complex_formation
   PAS_chr2-1_0308_folding -> G6PDH2_no_1_fwd_complex  (cytoplasm)

10472. GALU_no_1_fwd_complex_formation
   PAS_chr1-3_0122_folding -> GALU_no_1_fwd_complex  (cytoplasm)

10473. GALU_no_1_rvs_complex_formation
   PAS_chr1-3_0122_folding -> GALU_no_1_rvs_complex  (cytoplasm)

10474. GAPD_no_1_fwd_complex_formation
   PAS_chr2-1_0437_folding -> GAPD_no_1_fwd_complex  (cytoplasm)

10475. GAPD_no_1_rvs_complex_formation
   PAS_chr2-1_0437_folding -> GAPD_no_1_rvs_complex  (cytoplasm)

10476. GARFTi_no_1_fwd_complex_formation
   PAS_chr2-1_0121_folding -> GARFTi_no_1_fwd_complex  (cytoplasm)

10477. GF6PTA_no_1_fwd_complex_formation
   PAS_chr2-1_0626_folding -> GF6PTA_no_1_fwd_complex  (cytoplasm)

10478. GHMT2r_no_1_fwd_complex_formation
   PAS_chr4_0415_folding -> GHMT2r_no_1_fwd_complex  (cytoplasm)

10479. GHMT2r_no_1_rvs_complex_formation
   PAS_chr4_0415_folding -> GHMT2r_no_1_rvs_complex  (cytoplasm)

10480. GK1_no_1_fwd_complex_formation
   PAS_chr2-2_0219_folding -> GK1_no_1_fwd_complex  (cytoplasm)

10481. GK1_no_1_rvs_complex_formation
   PAS_chr2-2_0219_folding -> GK1_no_1_rvs_complex  (cytoplasm)

10482. GLCGSD_no_2_fwd_complex_formation
   PAS_chr2-2_0437_folding -> GLCGSD_no_2_fwd_complex  (cytoplasm)

10483. GLCP_no_1_fwd_complex_formation
   PAS_chr2-1_0173_folding -> GLCP_no_1_fwd_complex  (cytoplasm)

10484. GLCS2_no_1_fwd_complex_formation
   PAS_chr4_0847_folding -> GLCS2_no_1_fwd_complex  (cytoplasm)

10485. GLCS2_no_2_fwd_complex_formation
   PAS_chr3_0781_folding -> GLCS2_no_2_fwd_complex  (cytoplasm)

10486. GLNS_no_1_fwd_complex_formation
   PAS_chr4_0785_folding -> GLNS_no_1_fwd_complex  (cytoplasm)

10487. GLNTRS_no_1_fwd_complex_formation
   PAS_chr3_0285_folding -> GLNTRS_no_1_fwd_complex  (cytoplasm)

10488. GLPT_no_1_fwd_complex_formation
   PAS_chr3_1025_folding -> GLPT_no_1_fwd_complex  (cytoplasm)

10489. GLU5K_no_1_fwd_complex_formation
   PAS_chr3_0294_folding -> GLU5K_no_1_fwd_complex  (cytoplasm)

10490. GLUDC_no_1_fwd_complex_formation
   PAS_chr3_0965_folding -> GLUDC_no_1_fwd_complex  (cytoplasm)

10491. GLUDC_no_2_fwd_complex_formation
   PAS_chr2-1_0343_folding -> GLUDC_no_2_fwd_complex  (cytoplasm)

10492. GLUDxi_no_1_fwd_complex_formation
   PAS_chr2-1_0311_folding -> GLUDxi_no_1_fwd_complex  (cytoplasm)

10493. GLUPRT_no_1_fwd_complex_formation
   PAS_chr1-1_0430_folding -> GLUPRT_no_1_fwd_complex  (cytoplasm)

10494. GLUSx_no_1_fwd_complex_formation
   PAS_chr3_1024_folding -> GLUSx_no_1_fwd_complex  (cytoplasm)

10495. GLUTRS_no_1_fwd_complex_formation
   PAS_chr1-4_0598_folding -> GLUTRS_no_1_fwd_complex  (cytoplasm)

10496. GLYK_no_1_fwd_complex_formation
   PAS_chr4_0783_folding -> GLYK_no_1_fwd_complex  (cytoplasm)

10497. GLYOX_no_1_fwd_complex_formation
   PAS_chr3_0783_folding -> GLYOX_no_1_fwd_complex  (cytoplasm)

10498. GLYTRS_no_1_fwd_complex_formation
   PAS_chr3_0376_folding -> GLYTRS_no_1_fwd_complex  (cytoplasm)

10499. GMPS2_no_1_fwd_complex_formation
   PAS_chr1-3_0191_folding -> GMPS2_no_1_fwd_complex  (cytoplasm)

10500. GND_no_1_fwd_complex_formation
   PAS_chr3_0277_folding -> GND_no_1_fwd_complex  (cytoplasm)

10501. GPDDA1_no_1_fwd_complex_formation
   PAS_chr2-2_0314_folding -> GPDDA1_no_1_fwd_complex  (cytoplasm)

10502. GRTT_no_1_fwd_complex_formation
   PAS_chr1-4_0314_folding -> GRTT_no_1_fwd_complex  (cytoplasm)

10503. GRTT_no_2_fwd_complex_formation
   PAS_chr3_1007_folding -> GRTT_no_2_fwd_complex  (cytoplasm)

10504. GTHO_no_1_fwd_complex_formation
   PAS_chr2-1_0060_folding -> GTHO_no_1_fwd_complex  (cytoplasm)

10505. GTHPm_no_2_fwd_complex_formation
   PAS_chr2-2_0382_folding -> GTHPm_no_2_fwd_complex  (cytoplasm)

10506. GTHS_no_1_fwd_complex_formation
   PAS_chr1-4_0496_folding -> GTHS_no_1_fwd_complex  (cytoplasm)

10507. GTPCII_no_1_fwd_complex_formation
   PAS_chr2-1_0736_folding -> GTPCII_no_1_fwd_complex  (cytoplasm)

10508. GTPH1_no_2_fwd_complex_formation
   PAS_chr3_1255_folding -> GTPH1_no_2_fwd_complex  (cytoplasm)

10509. GUAD_no_1_fwd_complex_formation
   PAS_chr1-4_0524_folding -> GUAD_no_1_fwd_complex  (cytoplasm)

10510. GUAPRT_no_1_fwd_complex_formation
   PAS_chr3_0887_folding -> GUAPRT_no_1_fwd_complex  (cytoplasm)

10511. HACD10p_no_2_fwd_complex_formation
   PAS_chr4_0988_folding -> HACD10p_no_2_fwd_complex  (cytoplasm)

10512. HACD10p_no_2_rvs_complex_formation
   PAS_chr4_0988_folding -> HACD10p_no_2_rvs_complex  (cytoplasm)

10513. HACD4p_no_2_fwd_complex_formation
   PAS_chr4_0988_folding -> HACD4p_no_2_fwd_complex  (cytoplasm)

10514. HACD4p_no_2_rvs_complex_formation
   PAS_chr4_0988_folding -> HACD4p_no_2_rvs_complex  (cytoplasm)

10515. HACD5p_no_2_fwd_complex_formation
   PAS_chr4_0988_folding -> HACD5p_no_2_fwd_complex  (cytoplasm)

10516. HACD5p_no_2_rvs_complex_formation
   PAS_chr4_0988_folding -> HACD5p_no_2_rvs_complex  (cytoplasm)

10517. HACD6p_no_2_fwd_complex_formation
   PAS_chr4_0988_folding -> HACD6p_no_2_fwd_complex  (cytoplasm)

10518. HACD6p_no_2_rvs_complex_formation
   PAS_chr4_0988_folding -> HACD6p_no_2_rvs_complex  (cytoplasm)

10519. HACD7p_no_2_fwd_complex_formation
   PAS_chr4_0988_folding -> HACD7p_no_2_fwd_complex  (cytoplasm)

10520. HACD7p_no_2_rvs_complex_formation
   PAS_chr4_0988_folding -> HACD7p_no_2_rvs_complex  (cytoplasm)

10521. HACD8p_no_2_fwd_complex_formation
   PAS_chr4_0988_folding -> HACD8p_no_2_fwd_complex  (cytoplasm)

10522. HACD8p_no_2_rvs_complex_formation
   PAS_chr4_0988_folding -> HACD8p_no_2_rvs_complex  (cytoplasm)

10523. HCITSm_no_2_fwd_complex_formation
   PAS_chr1-1_0313_folding -> HCITSm_no_2_fwd_complex  (cytoplasm)

10524. HCYSMT_no_1_fwd_complex_formation
   PAS_chr4_0664_folding -> HCYSMT_no_1_fwd_complex  (cytoplasm)

10525. HCYSMT_no_2_fwd_complex_formation
   PAS_chr2-1_0160_folding -> HCYSMT_no_2_fwd_complex  (cytoplasm)

10526. HETZK_no_1_fwd_complex_formation
   PAS_chr3_0648_folding -> HETZK_no_1_fwd_complex  (cytoplasm)

10527. HETZK_no_2_fwd_complex_formation
   PAS_chr3_0843_folding -> HETZK_no_2_fwd_complex  (cytoplasm)

10528. HEX1_no_1_fwd_complex_formation
   PAS_chr3_1192_folding -> HEX1_no_1_fwd_complex  (cytoplasm)

10529. HEX1_no_2_fwd_complex_formation
   PAS_chr4_0624_folding -> HEX1_no_2_fwd_complex  (cytoplasm)

10530. HEX1_no_3_fwd_complex_formation
   PAS_chr1-4_0447_folding -> HEX1_no_3_fwd_complex  (cytoplasm)

10531. HEX1_no_4_fwd_complex_formation
   PAS_chr1-4_0561_folding -> HEX1_no_4_fwd_complex  (cytoplasm)

10532. HEX4_no_1_fwd_complex_formation
   PAS_chr3_1192_folding -> HEX4_no_1_fwd_complex  (cytoplasm)

10533. HEX4_no_2_fwd_complex_formation
   PAS_chr4_0624_folding -> HEX4_no_2_fwd_complex  (cytoplasm)

10534. HEX4_no_3_fwd_complex_formation
   PAS_chr1-4_0447_folding -> HEX4_no_3_fwd_complex  (cytoplasm)

10535. HEX4_no_4_fwd_complex_formation
   PAS_chr1-4_0561_folding -> HEX4_no_4_fwd_complex  (cytoplasm)

10536. HEX7_no_1_fwd_complex_formation
   PAS_chr3_1192_folding -> HEX7_no_1_fwd_complex  (cytoplasm)

10537. HEX7_no_2_fwd_complex_formation
   PAS_chr4_0624_folding -> HEX7_no_2_fwd_complex  (cytoplasm)

10538. HEX7_no_3_fwd_complex_formation
   PAS_chr1-4_0447_folding -> HEX7_no_3_fwd_complex  (cytoplasm)

10539. HEX7_no_4_fwd_complex_formation
   PAS_chr1-4_0561_folding -> HEX7_no_4_fwd_complex  (cytoplasm)

10540. HISTP_no_1_fwd_complex_formation
   PAS_chr1-1_0397_folding -> HISTP_no_1_fwd_complex  (cytoplasm)

10541. HKYNH_no_1_fwd_complex_formation
   PAS_chr3_1194_folding -> HKYNH_no_1_fwd_complex  (cytoplasm)

10542. HMBS_no_1_fwd_complex_formation
   PAS_chr1-4_0303_folding -> HMBS_no_1_fwd_complex  (cytoplasm)

10543. HMGCOAS_no_1_fwd_complex_formation
   PAS_chr2-1_0191_folding -> HMGCOAS_no_1_fwd_complex  (cytoplasm)

10544. HMGCOAS_no_1_rvs_complex_formation
   PAS_chr2-1_0191_folding -> HMGCOAS_no_1_rvs_complex  (cytoplasm)

10545. HPPKm_no_1_fwd_complex_formation
   PAS_chr2-2_0302_folding -> HPPKm_no_1_fwd_complex  (cytoplasm)

10546. HSDxi_no_1_fwd_complex_formation
   PAS_chr1-4_0049_folding -> HSDxi_no_1_fwd_complex  (cytoplasm)

10547. HSDyi_no_1_fwd_complex_formation
   PAS_chr1-4_0049_folding -> HSDyi_no_1_fwd_complex  (cytoplasm)

10548. HSERTA_no_1_fwd_complex_formation
   PAS_chr4_0865_folding -> HSERTA_no_1_fwd_complex  (cytoplasm)

10549. HSK_no_1_fwd_complex_formation
   PAS_chr3_0899_folding -> HSK_no_1_fwd_complex  (cytoplasm)

10550. HSTPT_no_1_fwd_complex_formation
   PAS_chr2-1_0684_folding -> HSTPT_no_1_fwd_complex  (cytoplasm)

10551. HXPRT_no_1_fwd_complex_formation
   PAS_chr2-1_0681_folding -> HXPRT_no_1_fwd_complex  (cytoplasm)

10552. HXPRT_no_2_fwd_complex_formation
   PAS_chr3_0887_folding -> HXPRT_no_2_fwd_complex  (cytoplasm)

10553. ICL_no_1_fwd_complex_formation
   PAS_chr1-4_0338_folding -> ICL_no_1_fwd_complex  (cytoplasm)

10554. GLYCLTDy_no_1_fwd_complex_formation
   PAS_chr4_0593_folding -> GLYCLTDy_no_1_fwd_complex  (cytoplasm)

10555. GLYCLTDy_no_1_rvs_complex_formation
   PAS_chr4_0593_folding -> GLYCLTDy_no_1_rvs_complex  (cytoplasm)

10556. IG3PS_no_1_fwd_complex_formation
   PAS_chr4_0703_folding -> IG3PS_no_1_fwd_complex  (cytoplasm)

10557. IGPDH_no_1_fwd_complex_formation
   PAS_chr3_0788_folding -> IGPDH_no_1_fwd_complex  (cytoplasm)

10558. IGPS_no_1_fwd_complex_formation
   PAS_chr3_0962_folding -> IGPS_no_1_fwd_complex  (cytoplasm)

10559. ILETRS_no_1_fwd_complex_formation
   PAS_chr4_0709_folding -> ILETRS_no_1_fwd_complex  (cytoplasm)

10560. IMPC_no_1_fwd_complex_formation
   PAS_chr2-1_0660_folding -> IMPC_no_1_fwd_complex  (cytoplasm)

10561. IMPC_no_1_rvs_complex_formation
   PAS_chr2-1_0660_folding -> IMPC_no_1_rvs_complex  (cytoplasm)

10562. IPDDI_no_1_fwd_complex_formation
   PAS_chr1-4_0429_folding -> IPDDI_no_1_fwd_complex  (cytoplasm)

10563. IPDDI_no_1_rvs_complex_formation
   PAS_chr1-4_0429_folding -> IPDDI_no_1_rvs_complex  (cytoplasm)

10564. IPMD_no_1_fwd_complex_formation
   PAS_chr3_0039_folding -> IPMD_no_1_fwd_complex  (cytoplasm)

10565. IPPMIa_no_1_fwd_complex_formation
   PAS_chr2-1_0368_folding -> IPPMIa_no_1_fwd_complex  (cytoplasm)

10566. IPPMIa_no_1_rvs_complex_formation
   PAS_chr2-1_0368_folding -> IPPMIa_no_1_rvs_complex  (cytoplasm)

10567. IPPMIb_no_1_fwd_complex_formation
   PAS_chr2-1_0368_folding -> IPPMIb_no_1_fwd_complex  (cytoplasm)

10568. IPPMIb_no_1_rvs_complex_formation
   PAS_chr2-1_0368_folding -> IPPMIb_no_1_rvs_complex  (cytoplasm)

10569. IPPS_no_1_fwd_complex_formation
   PAS_chr2-1_0415_folding -> IPPS_no_1_fwd_complex  (cytoplasm)

10570. KYN_no_1_fwd_complex_formation
   PAS_chr3_1194_folding -> KYN_no_1_fwd_complex  (cytoplasm)

10571. LEUTRS_no_1_fwd_complex_formation
   PAS_chr4_0393_folding -> LEUTRS_no_1_fwd_complex  (cytoplasm)

10572. LEUTRSm_no_1_fwd_complex_formation
   PAS_chr1-4_0534_folding -> LEUTRSm_no_1_fwd_complex  (cytoplasm)

10573. LNSTLS_no_1_fwd_complex_formation
   PAS_chr2-1_0391_folding -> LNSTLS_no_1_fwd_complex  (cytoplasm)

10574. LYSTRS_no_1_fwd_complex_formation
   PAS_chr3_0949_folding -> LYSTRS_no_1_fwd_complex  (cytoplasm)

10575. MALS_no_1_fwd_complex_formation
   PAS_chr4_0191_folding -> MALS_no_1_fwd_complex  (cytoplasm)

10576. MALSp_no_1_fwd_complex_formation
   PAS_chr4_0191_folding -> MALSp_no_1_fwd_complex  (cytoplasm)

10577. MALtm_no_1_fwd_complex_formation
   PAS_chr1-1_0402_folding -> MALtm_no_1_fwd_complex  (cytoplasm)

10578. MAN1PT_no_1_fwd_complex_formation
   PAS_chr2-1_0093_folding -> MAN1PT_no_1_fwd_complex  (cytoplasm)

10579. MAN1PT_no_2_fwd_complex_formation
   PAS_chr3_0870_folding -> MAN1PT_no_2_fwd_complex  (cytoplasm)

10580. MAN6PI_no_1_fwd_complex_formation
   PAS_chr3_1115_folding -> MAN6PI_no_1_fwd_complex  (cytoplasm)

10581. MAN6PI_no_1_rvs_complex_formation
   PAS_chr3_1115_folding -> MAN6PI_no_1_rvs_complex  (cytoplasm)

10582. MCOATAm_no_4_fwd_complex_formation
   PAS_chr2-1_0224_folding -> MCOATAm_no_4_fwd_complex  (cytoplasm)

10583. MCOATAm_no_4_rvs_complex_formation
   PAS_chr2-1_0224_folding -> MCOATAm_no_4_rvs_complex  (cytoplasm)

10584. MDH_no_1_fwd_complex_formation
   PAS_chr4_0815_folding -> MDH_no_1_fwd_complex  (cytoplasm)

10585. MDH_no_1_rvs_complex_formation
   PAS_chr4_0815_folding -> MDH_no_1_rvs_complex  (cytoplasm)

10586. MDHp_no_1_fwd_complex_formation
   PAS_chr4_0815_folding -> MDHp_no_1_fwd_complex  (cytoplasm)

10587. MDHp_no_1_rvs_complex_formation
   PAS_chr4_0815_folding -> MDHp_no_1_rvs_complex  (cytoplasm)

10588. MDRPD_no_1_fwd_complex_formation
   PAS_chr4_0280_folding -> MDRPD_no_1_fwd_complex  (cytoplasm)

10589. METAT_no_1_fwd_complex_formation
   PAS_chr3_0876_folding -> METAT_no_1_fwd_complex  (cytoplasm)

10590. METS_no_1_fwd_complex_formation
   PAS_chr2-1_0160_folding -> METS_no_1_fwd_complex  (cytoplasm)

10591. METS_no_2_fwd_complex_formation
   PAS_chr4_0664_folding -> METS_no_2_fwd_complex  (cytoplasm)

10592. METTRS_no_1_fwd_complex_formation
   PAS_chr2-1_0346_folding -> METTRS_no_1_fwd_complex  (cytoplasm)

10593. MEVK1_no_1_fwd_complex_formation
   PAS_chr1-3_0187_folding -> MEVK1_no_1_fwd_complex  (cytoplasm)

10594. MI1PP_no_1_fwd_complex_formation
   PAS_chr4_0730_folding -> MI1PP_no_1_fwd_complex  (cytoplasm)

10595. MTHFR3_no_1_fwd_complex_formation
   PAS_chr2-2_0145_folding -> MTHFR3_no_1_fwd_complex  (cytoplasm)

10596. MTHFR3_no_2_fwd_complex_formation
   PAS_chr2-2_0182_folding -> MTHFR3_no_2_fwd_complex  (cytoplasm)

10597. MTRI_no_1_fwd_complex_formation
   PAS_chr1-4_0545_folding -> MTRI_no_1_fwd_complex  (cytoplasm)

10598. MTRI_no_1_rvs_complex_formation
   PAS_chr1-4_0545_folding -> MTRI_no_1_rvs_complex  (cytoplasm)

10599. NADK_no_1_fwd_complex_formation
   PAS_chr4_0912_folding -> NADK_no_1_fwd_complex  (cytoplasm)

10600. NADKm_no_2_fwd_complex_formation
   PAS_chr4_0912_folding -> NADKm_no_2_fwd_complex  (cytoplasm)

10601. NADS1_no_1_fwd_complex_formation
   PAS_chr4_0233_folding -> NADS1_no_1_fwd_complex  (cytoplasm)

10602. NAPRT_no_1_fwd_complex_formation
   PAS_chr2-1_0221_folding -> NAPRT_no_1_fwd_complex  (cytoplasm)

10603. NAPRTm_no_1_fwd_complex_formation
   PAS_chr2-1_0221_folding -> NAPRTm_no_1_fwd_complex  (cytoplasm)

10604. NDPK1_no_1_fwd_complex_formation
   PAS_chr2-2_0059_folding -> NDPK1_no_1_fwd_complex  (cytoplasm)

10605. NDPK1_no_1_rvs_complex_formation
   PAS_chr2-2_0059_folding -> NDPK1_no_1_rvs_complex  (cytoplasm)

10606. NDPK1_no_2_fwd_complex_formation
   PAS_chr2-1_0769_folding -> NDPK1_no_2_fwd_complex  (cytoplasm)

10607. NDPK1_no_2_rvs_complex_formation
   PAS_chr2-1_0769_folding -> NDPK1_no_2_rvs_complex  (cytoplasm)

10608. NDPK2_no_1_fwd_complex_formation
   PAS_chr2-2_0059_folding -> NDPK2_no_1_fwd_complex  (cytoplasm)

10609. NDPK2_no_1_rvs_complex_formation
   PAS_chr2-2_0059_folding -> NDPK2_no_1_rvs_complex  (cytoplasm)

10610. NDPK3_no_1_fwd_complex_formation
   PAS_chr2-2_0059_folding -> NDPK3_no_1_fwd_complex  (cytoplasm)